AGORA2 Escherichia coli DEC9D: Fructose and mannose metabolism
Organism: Escherichia coli DEC9D
32 reactions and 52 genes.

1. Alditol:NADP+ 1-oxidoreductase (ADTLOR)
   Glycitol + NADP+ ⇌ Aldose + H+ + NADPH  (cytosol)
   Genes: WP_001058807.1

2. Alditol:NAD+ 1-oxidoreductase (ALDTLOR)
   Glycitol + NAD+ ⇌ Aldose + H+ + NADH  (cytosol)
   Genes: WP_001058807.1

3. alpha-D-Glucose:NADP+ 1-oxidoreductase (AGOR)
   NADP+ + D-glucitol ⇌ D-glucose + H+ + NADPH  (cytosol)
   Genes: WP_001058807.1

4. xylose isomerase (XYLI2), EC 5.3.1.5
   D-glucose ⇌ D-Fructose  (cytosol)
   Genes: (BD26_RS05215 or WP_001149582.1) or (WP_000790012.1 or BD26_RS02625)

5. Hexokinase (D-Fructose:ATP) (HEX7), EC 2.7.1.1, 2.7.1.4
   ATP + D-Fructose → ADP + D-Fructose 6-phosphate + H+  (cytosol)

6. ADP:D-fructose-6-phosphate 1-phosphotransferase (ADP1P)
   ADP + D-Fructose 6-phosphate ⇌ AMP + D-Fructose 1,6-bisphosphate + H+  (cytosol)
   Genes: WP_000621656.1 or BD26_RS04270 or WP_001300603.1

7. mannitol-1-phosphate 5-dehydrogenase (M1PD), EC 1.1.1.17
   D-Mannitol 1-phosphate + NAD+ ⇌ D-Fructose 6-phosphate + H+ + NADH  (cytosol)
   Genes: (WP_000645424.1 or BD26_RS05040 or WP_071524575.1) or (WP_071524575.1 or BD26_RS05040 or WP_000645424.1)

8. Mannose-6-Phosphate Isomerase (MAN6PI), EC 5.3.1.8
   D-Mannose 6-phosphate ⇌ D-Fructose 6-phosphate  (cytosol)
   Genes: BD26_RS16300 or WP_001170683.1 or BD26_RS13715

9. sorbitol-6-phosphate dehydrogenase (SBTPD), EC 1.1.1.140
   NAD+ + D-Sorbitol 6-phosphate ⇌ D-Fructose 6-phosphate + H+ + NADH  (cytosol)
   Genes: (BD26_RS02665 or WP_001195423.1 or BD26_RS09925) or (BD26_RS02665 or BD26_RS09925 or WP_001195423.1)

10. Ketohexokinase (KHK), EC 2.7.1.3
   ATP + D-Fructose → ADP + D-Fructose 1-phosphate + H+  (cytosol)
   Genes: BD26_RS25315

11. D-Fructose 1-Phosphate D-Glyceraldehyde-3-Phosphate-Lyase (FBA2), EC 4.1.2.13
   D-Fructose 1-phosphate ⇌ Dihydroxyacetone phosphate + D-Glyceraldehyde  (cytosol)
   Genes: BD26_RS08760 or BD26_RS30185

12. L-fuculose 1-phosphate aldolase (FCLPA), EC 4.1.2.17
   L-Fuculose 1-phosphate ⇌ Dihydroxyacetone phosphate + (S)-lactaldehyde  (cytosol)
   Genes: BD26_RS09410 or BD26_RS07360

13. Rhamnulose-1-phosphate aldolase (RMPA), EC 4.1.2.19
   L-Rhamnulose 1-phosphate ⇌ Dihydroxyacetone phosphate + (S)-lactaldehyde  (cytosol)
   Genes: BD26_RS03475 or WP_001179751.1

14. Triokinase (TRIOK), EC 2.7.1.28
   ATP + D-Glyceraldehyde → ADP + Glyceraldehyde 3-phosphate + H+  (cytosol)
   Genes: WP_001315307.1 or BD26_RS21785

15. alpha-D-mannosyl-3-phosphoglycerate phosphohydrolase (AMPGPH)
   2-(alpha-D-Mannosyl)-3-phosphoglycerate + H2O ⇌ H+ + 2(alpha-D-Mannosyl)-D-glycerate + phosphate  (cytosol)
   Genes: WP_000213425.1

16. ATP:erythritol 4-phosphotransferase (ETLPT)
   ATP + Erythritol ⇌ ADP + D-Erythritol 4-phosphate  (cytosol)
   Genes: WP_000136788.1 or BD26_RS03145

17. Fructose-2, 6-Bisphosphate 2-Phosphatase (FBP26), EC 3.1.3.46
   beta-D-fructofuranose 2,6-bisphosphate(4-) + H2O → D-Fructose 6-phosphate + phosphate  (cytosol)
   Genes: BD26_RS21930

18. L-fucose isomerase (FCI), EC 5.3.1.25
   L-fucose ⇌ L-fuculose  (cytosol)
   Genes: WP_000724147.1 or BD26_RS09400

19. L-fuculokinase (FCLK), EC 2.7.1.51
   ATP + L-fuculose → ADP + L-Fuculose 1-phosphate + H+  (cytosol)
   Genes: WP_000808376.1 or BD26_RS09395

20. Fucokinase (FK), EC 2.7.1.52
   ATP + L-fucose → ADP + L-Fucose 1-phosphate + H+  (cytosol)
   Genes: BD26_RS13165 or WP_000091263.1

21. Hexokinase (D-Mannose:ATP) (HEX4), EC 2.7.1.1, 2.7.1.7
   ATP + D-Mannose → ADP + H+ + D-Mannose 6-phosphate  (cytosol)

22. Phosphomannomutase (PMANM), EC 5.4.2.8
   D-Mannose 1-phosphate ⇌ D-Mannose 6-phosphate  (cytosol)
   Genes: BD26_RS13720

23. Mannose-1-Phosphate Guanylyltransferase (GDP) (MAN1PT2), EC 2.7.7.22
   GDP + H+ + D-Mannose 1-phosphate → GDP-alpha-D-mannose(2-) + phosphate  (cytosol)
   Genes: BD26_RS13715 or BD26_RS13715

24. GDP-D-Mannose Dehydratase (GMAND), EC 4.2.1.47
   GDP-alpha-D-mannose(2-) → GDP-4-dehydro-6-deoxy-alpha-D-mannose(2-) + H2O  (cytosol)
   Genes: WP_000048190.1 or BD26_RS13695

25. GDP-L-Fucose Synthase (GFUCS), EC 1.1.1.271
   GDP-4-dehydro-6-deoxy-alpha-D-mannose(2-) + H+ + NADPH → GDP-L-fucose(2-) + NADP+  (cytosol)
   Genes: BD26_RS13700

26. Alpha-galactosidase (EC 3.2.1.22) (MANA4)
   H2O + mannotriose (beta-1,4) ⇌ D-Galactose + Melibiose  (cytosol)
   Genes: BD26_RS01970

27. mannitol 1 phosphatase (MNLP)
   H2O + D-Mannitol 1-phosphate → D-Mannitol + phosphate  (cytosol)
   Genes: BD26_RS19310

28. L-rhamnose isomerase (RMI), EC 5.3.1.14
   L-Rhamnose ⇌ L-Rhamnulose  (cytosol)
   Genes: (BD26_RS03470 or WP_000211513.1) or (WP_000211513.1 or BD26_RS03470)

29. rhamnulokinase (RMK), EC 2.7.1.5
   ATP + L-Rhamnulose → ADP + H+ + L-Rhamnulose 1-phosphate  (cytosol)
   Genes: WP_000144043.1 or BD26_RS03465

30. salicylaldehyde:NAD+ oxidoreductase (SCALDOR)
   H2O + NAD+ + Salicylaldehyde ⇌ 2 H+ + NADH + Salicylic acid, o-Hydroxybenzoic acid  (cytosol)
   Genes: BD26_RS05930 or WP_000799956.1 or WP_001289165.1

31. L-sorbose 1-phosphate reductase (SRBL1PR), EC 1.1.1.-
   NADPH + L-Sorbose 1-phosphate ⇌ NADP+ + D-Sorbitol 6-phosphate  (cytosol)
   Genes: BD26_RS02690 or WP_000858545.1 or WP_000853221.1

32. Xylitol:NADP+ oxidoreductase (XYLOR), EC 1.1.1.179
   NADP+ + xylitol ⇌ H+ + NADPH + aldehydo-D-xylose  (cytosol)
   Genes: WP_001058807.1